AGORA 1.03 Spirosoma linguale DSM 74: Tyrosine metabolism
Organism: Spirosoma linguale DSM 74
10 reactions and 17 genes.

1. 3, 4-Dihydroxyphenylethyleneglycol:NAD+ Oxidoreductase, EC 1.1.1.1
   3,4-Dihydroxymandelaldehyde + proton + Nicotinamide adenine dinucleotide - reduced ⇌ 3,4-Dihydroxyphenylethyleneglycol + Nicotinamide adenine dinucleotide  (cytosol)
   Genes: g.1845.peg.2491 or g.1845.peg.3012 or g.1845.peg.2645 or g.1845.peg.5201 or g.1845.peg.2661

2. 5 carboxymethyl 2 hydroxymuconate delta isomerase
   5-Carboxymethyl-2-hydroxymuconate ⇌ 5-Carboxy-2-oxohept-3-enedioate  (cytosol)
   Genes: g.1845.peg.5166

3. 5 carboxy 2 oxohept 3 enedioate decarboxylation
   5-Carboxy-2-oxohept-3-enedioate + proton → 2-Hydroxyhepta-2-4-dienedioate + carbon dioxide  (cytosol)
   Genes: g.1845.peg.3037

4. Arogenate dehydrogenase (NAD+)
   L-Arogenate + Nicotinamide adenine dinucleotide ⇌ carbon dioxide + Nicotinamide adenine dinucleotide - reduced + L-tyrosine  (cytosol)
   Genes: 504472.5.peg.6483

5. L-Tyrosine Carboxy-Lyase, EC 4.1.1.25, 4.1.1.28
   proton + L-tyrosine → carbon dioxide + tyraminium  (cytosol)
   Genes: g.1845.peg.5303

6. Tyrosine Transaminase, EC 2.6.1.1, 2.6.1.5, 2.6.1.57
   2-Oxoglutarate + L-tyrosine ⇌ 3-(4-hydroxyphenyl)pyruvate + L-glutamate(1-)  (cytosol)
   Genes: (g.1845.peg.6767 or g.1845.peg.3298 or g.1845.peg.1877 or g.1845.peg.4364) or g.1845.peg.6767 or (unknown gene and g.1845.peg.45)

7. 4-Hydroxyphenylpyruvate:Oxygen Oxidoreductase, EC 1.13.11.27
   3-(4-hydroxyphenyl)pyruvate + O2 → carbon dioxide + homogentisate  (cytosol)
   Genes: g.1845.peg.5239 or g.1845.peg.5239

8. Homogentisate:Oxygen 1, 2-Oxidoreductase (Decyclizing), EC 1.13.11.5
   homogentisate + O2 → 4-maleylacetoacetate + proton  (cytosol)
   Genes: g.1845.peg.5370

9. prephenate dehydrogenase, EC 1.3.1.12
   Nicotinamide adenine dinucleotide + Prephenate → 3-(4-hydroxyphenyl)pyruvate + carbon dioxide + Nicotinamide adenine dinucleotide - reduced  (cytosol)
   Genes: 504472.5.peg.6483

10. PrephenateNADP+ oxidoreductase(decarboxylating), EC 1.3.1.13
   Nicotinamide adenine dinucleotide phosphate + Prephenate → 3-(4-hydroxyphenyl)pyruvate + carbon dioxide + Nicotinamide adenine dinucleotide phosphate - reduced  (cytosol)
   Genes: g.1845.peg.6009

Genes: g.1845.peg.2491, g.1845.peg.3012, g.1845.peg.2645, g.1845.peg.5201, g.1845.peg.2661, g.1845.peg.5239, g.1845.peg.3037, g.1845.peg.5166, g.1845.peg.5370, 504472.5.peg.6483, g.1845.peg.6009, g.1845.peg.5303, g.1845.peg.6767, g.1845.peg.3298, g.1845.peg.1877, g.1845.peg.4364, g.1845.peg.45